Drug metabolism - cytochrome P450 in Pseudoramibacter alactolyticus ATCC 23263
Subsystem of 887929.3 (emmamglass/ProbioticsAndWomensHealth), a genome-scale metabolic model of Pseudoramibacter alactolyticus ATCC 23263. It holds 3 reactions and 2 genes.
The model file names no subsystems; reactions are grouped by the subsystem or pathway that their identifiers have in BiGG, VMH, KEGG or MetaCyc, so a group may be only a fragment of its pathway.
Identifiers like bxe:Bxe_B2357 are KEGG genes, often of other species, which seem to stand in for this genome's matching genes.

reaction | equation | compartment | EC | gene rule | PMID
rxn11834_c: 2-phenyl-1,3-propanediol monocarbamate:NAD+ oxidoreductase | 2-Phenyl-1,3-propanediol monocarbamate + NAD <=> 3-Carbamoyl-2-phenylpropionaldehyde + NADH + H+ | cytosol | 1.1.1.1 | bxe:Bxe_B2357 or fsu:Fisuc_1458 | -
rxn11838_c: 4-hydroxy-5-phenyltetrahydro-1,3-oxazin-2-one:NAD+ oxidoreductase | 4-Hydroxy-5-phenyltetrahydro-1,3-oxazin-2-one + NAD => 5-Phenyl-1,3-oxazinane-2,4-dione + NADH + H+ | cytosol | 1.1.1.1 | bxe:Bxe_B2357 or fsu:Fisuc_1458 | -
rxn11809_c: alcophosphamide:NAD+ oxidoreductase | Aldophosphamide + NADH + H+ <=> Alcophosphamide + NAD | cytosol | 1.1.1.1 | bxe:Bxe_B2357 or fsu:Fisuc_1458 | -

Genes: bxe:Bxe_B2357, fsu:Fisuc_1458